AGORA2 Enterococcus faecalis B 4 111: Terpenoid backbone biosynthesis
Organism: Enterococcus faecalis B 4 111
12 reactions and 6 genes.

- Glyceraldehyde 3-phosphate + proton + Pyruvate => Carbon dioxide + 1-deoxy-D-xylulose 5-phosphate in the cytosol. 1-deoxy-D-xylulose 5-phosphate synthase (EC 4.1.3.37), no gene assigned.
- 1-deoxy-D-xylulose 5-phosphate + proton + Nicotinamide adenine dinucleotide phosphate - reduced => 2-C-methyl-D-erythritol 4-phosphate + Nicotinamide adenine dinucleotide phosphate in the cytosol. 1-deoxy-D-xylulose reductoisomerase (EC 1.1.1.267), no gene assigned.
- 2-C-methyl-D-erythritol 4-phosphate + CTP + proton => 4-(cytidine 5-diphospho)-2-C-methyl-D-erythritol + Diphosphate in the cytosol. 2-C-methyl-D-erythritol 4-phosphate cytidylyltransferase (EC 2.7.7.60), encoded by WOA_RS14440.
- 4-(cytidine 5-diphospho)-2-C-methyl-D-erythritol + ATP => 2-phospho-4-(cytidine 5-diphospho)-2-C-methyl-D-erythritol + ADP + proton in the cytosol. 4-(cytidine 5-diphospho)-2-C-methyl-D-erythritol kinase (EC 2.7.1.148), encoded by WOA_RS05930.
- 2-phospho-4-(cytidine 5-diphospho)-2-C-methyl-D-erythritol => 2-C-methyl-D-erythritol 2,4-cyclodiphosphate + CMP in the cytosol. 2-C-methyl-D-erythritol 2,4-cyclodiphosphate synthase (EC 4.6.1.12), encoded by WOA_RS05885.
- 2-C-methyl-D-erythritol 2,4-cyclodiphosphate + Nicotinamide adenine dinucleotide - reduced => 1-hydroxy-2-methyl-2-(E)-butenyl 4-diphosphate + Water + Nicotinamide adenine dinucleotide in the cytosol. 2C-methyl-D-erythritol 2,4 cyclodiphosphate dehydratase (EC 1.17.7.1), no gene assigned.
- 1-hydroxy-2-methyl-2-(E)-butenyl 4-diphosphate + proton + Nicotinamide adenine dinucleotide - reduced => Dimethylallyl diphosphate + Water + Nicotinamide adenine dinucleotide in the cytosol. 1-hydroxy-2-methyl-2-(E)-butenyl 4-diphosphate reductase (dmpp) (EC 1.17.1.2), no gene assigned.
- 2-trans,6-trans,10-trans-geranylgeranyl diphosphate(3-) + Isopentenyl diphosphate => all-trans-Pentaprenyl diphosphate + Diphosphate in the cytosol. geranylgeranyltranstransferase (EC 2.5.1.81), encoded by (WOA_RS14185 or WOA_RS05325) or WOA_RS05320.
- Isopentenyl diphosphate + all-trans-Pentaprenyl diphosphate => all-trans-Hexaprenyl diphosphate + Diphosphate in the cytosol. trans-pentaprenyltranstransferase (EC 2.5.1.90), encoded by (WOA_RS05325 or WOA_RS14185) or WOA_RS05320.
- all-trans-Hexaprenyl diphosphate + Isopentenyl diphosphate => all-trans-Heptaprenyl diphosphate + Diphosphate in the cytosol. trans-hexaprenyltranstransferase (EC 2.5.1.30), encoded by (WOA_RS14185 or WOA_RS05325) and WOA_RS05320.
- all-trans-Heptaprenyl diphosphate + Isopentenyl diphosphate => all-trans-Octaprenyl diphosphate + Diphosphate in the cytosol. all-trans-Heptaprenyltransferase (EC 2.5.1.90), no gene assigned.
- Farnesyl diphosphate + 4 Isopentenyl diphosphate => all-trans-Heptaprenyl diphosphate + 4 Diphosphate in the cytosol. prenyl transferase (EC 2.5.1.30), no gene assigned.

Genes: WOA_RS05930, WOA_RS14185, WOA_RS05325, WOA_RS05320, WOA_RS05885, WOA_RS14440